1778.48 (emmamglass/ProbioticsAndWomensHealth): One carbon pool by folate
Organism: Mycobacterium gordonae
14 reactions and 12 genes.
The model file names no subsystems; reactions are grouped by the subsystem or pathway that their identifiers have in BiGG, VMH, KEGG or MetaCyc, so a group may be only a fragment of its pathway.
The model names genes by KEGG entries, such as mkn:MKAN_04875. These are probably homologs, not this organism's own genes.

reaction | equation | compartment | EC | gene rule | PMID
rxn30128_c: 10-Formyltetrahydrofolate:L-methionyl-tRNA N-formyltransferase | 10-Formyltetrahydrofolate + L-Methionyl-tRNA <-> Tetrahydrofolate + N-Formylmethionyl-tRNA + H+ | cytosol | 2.1.2.9 | mkn:MKAN_04875 or thef:E1B22_08265 or mkn:MKAN_26715 | -
rxn35343_c: N2-Formyl-N1-(5-phospho-D-ribosyl)glycinamide formyltransferase | 2 H+ + Tetrahydrofolate + N-Formyl-GAR <-> H2O + 5-10-Methenyltetrahydrofolate + GAR | cytosol | 2.1.2.2 | mkn:MKAN_17710 or mmae:MMARE11_43560 | -
rxn35246_c: Methenyltetrahydrofolate Cyclohydrolase | H+ + 10-Formyltetrahydrofolate <-> H2O + 5-10-Methenyltetrahydrofolate | cytosol | 3.5.4.9 | mav:MAV_4323 | -
rxn32777_c: Methylenetetrahydrofolate Dehydrogenase (Nadp+) | NADPH + 5-10-Methenyltetrahydrofolate <-> NADP + 5-10-Methylenetetrahydrofolate | cytosol | 1.5.1.5 | mav:MAV_4323 | -
rxn35346_c: 5-Methyltetrahydrofolate:Nad+ Oxidoreductase | NADH + H+ + 5-10-Methylenetetrahydrofolate <-> NAD + 5-Methyltetrahydrofolate | cytosol | 1.5.1.20 | bbar:RHAL1_02630 | -
rxn31870_c: 5,10-methylenetetrahydrofolate reductase (FADH)-(NADP) | NADPH + H+ + 5-10-Methylenetetrahydrofolate <-> NADP + 5-Methyltetrahydrofolate | cytosol | 1.5.1.20 | bbar:RHAL1_02630 | -
rxn12649_c: 5,6,7,8-Tetrahydrofolate:Nadp+ Oxidoreductase | Folate + 2 NADPH + 2 H+ <-> 2 NADP + Tetrahydrofolate | cytosol | 1.5.1.3 | mkn:MKAN_25080 | -
rxn30104_c: 5,6,7,8-tetrahydrofolate:NADP+ oxidoreductase | NADP + Tetrahydrofolate <-> NADPH + H+ + Dihydrofolate | cytosol | 1.5.1.3 | mkn:MKAN_25080 | -
rxn01601_c: Dihydrofolate:NAD+ oxidoreductase | NAD + Dihydrofolate <-> NADH + H+ + Folate | cytosol | 1.5.1.3 | mkn:MKAN_25080 | -
rxn14120_c: 5,6,7,8-Tetrahydrofolate:NAD+ oxidoreductase | 2 NAD + Tetrahydrofolate <-> 2 NADH + 2 H+ + Folate | cytosol | 1.5.1.3 | mkn:MKAN_25080 | -
rxn01602_c: Dihydrofolate:NADP+ oxidoreductase | NADP + Dihydrofolate <-> NADPH + H+ + Folate | cytosol | 1.5.1.3 | mkn:MKAN_25080 | -
rxn32434_c: 5,6,7,8-Tetrahydrofolate:NAD+ oxidoreductase | NADH + H+ + Dihydrofolate <-> NAD + Tetrahydrofolate | cytosol | 1.5.1.3 | mkn:MKAN_25080 | -
rxn32228_c: 5-Formyltetrahydrofolate Cyclo-Ligase | 5-Formyltetrahydrofolate + ATP -> 5-10-Methenyltetrahydrofolate + ADP + Phosphate | cytosol | 6.3.3.2 | lpil:LIP_0154 or mav:MAV_1101 | -
rxn24149_c: RXN-6321 | H+ + 5-Formyltetrahydrofolate -> H2O + 5-10-Methenyltetrahydrofolate | cytosol | 2.1.2.10 | mhad:B586_10115 or age:AA314_08926 | -

Genes: mkn:MKAN_04875, thef:E1B22_08265, mkn:MKAN_26715, lpil:LIP_0154, mav:MAV_1101, mhad:B586_10115, age:AA314_08926, mkn:MKAN_17710, mmae:MMARE11_43560, bbar:RHAL1_02630, mav:MAV_4323, mkn:MKAN_25080